AGORA2 Enterococcus faecalis TX1302: Urea cycle
Organism: Enterococcus faecalis TX1302
5 reactions and 4 genes.

- N(2)-acetyl-L-ornithine + H2O <=> Acetate + Ornithine in the cytosol. Acetylornithine deacetylase, reversible (EC 3.5.1.14, 3.5.1.16), encoded by HMPREF9516_RS10100 or HMPREF9516_RS12910.
- Carbamoyl phosphate + Ornithine <=> L-citrulline + H+ + phosphate in the cytosol. ornithine carbamoyltransferase (EC 2.1.3.3), encoded by HMPREF9516_RS10105 or HMPREF9516_RS05940.
- H+ + Ornithine => CO2 + Putrescine in the cytosol. Ornithine Decarboxylase (EC 4.1.1.17), no gene assigned.
- S-Adenosylmethioninamine + Putrescine => 5-Methylthioadenosine + H+ + Spermidine in the cytosol. Spermidine Synthase (EC 2.5.1.16), no gene assigned.
- L-Glutamate 5-semialdehyde => 1-Pyrroline-5-carboxylate + H2O + H+ in the cytosol. L-Glutamate 5-Semialdehyde Dehydratase (Spontaneous), no gene assigned.